Phenylalanine metabolism in an organism or community that the file does not name
Subsystem of Flavobacterium_sp_A33_bc77_testmultiplegenomes (TheMEMOLab/SalmonMicrobialGenomeAtlas_SMGA), a genome-scale metabolic model of an organism or community that the file does not name. It holds 9 reactions and 17 genes.
The model file names no subsystems; reactions are grouped by the subsystem or pathway that their identifiers have in BiGG, VMH, KEGG or MetaCyc, so a group may be only a fragment of its pathway.

- NAD+ + CoA + Acetaldehyde <-> H+ + NADH + Acetyl-CoA in the cytosol. acetaldehyde NAD plus oxidoreductase CoA acetylating (EC 1.2.1.10), encoded by Flavobacterium_sp._A33_bc77__testmultiplegenomes.RAST.CDS.560 or Flavobacterium_sp._A33_bc77__testmultiplegenomes.RAST.CDS.1440.
- 2-Oxoglutarate + L-Phenylalanine <-> L-Glutamate + Phenylpyruvate in the cytosol. L Phenylalanine 2 oxoglutarate aminotransferase (EC 2.6.1.1, 2.6.1.5, 2.6.1.57), encoded by Flavobacterium_sp._A33_bc77__testmultiplegenomes.RAST.CDS.3036 or Flavobacterium_sp._A33_bc77__testmultiplegenomes.RAST.CDS.702 or (Flavobacterium_sp._A33_bc77__testmultiplegenomes.RAST.CDS.1741 or Flavobacterium_sp._A33_bc77__testmultiplegenomes.RAST.CDS.1990 or Flavobacterium_sp._A33_bc77__testmultiplegenomes.RAST.CDS.3036).
- O2 + Phenylpyruvate -> CO2 + 2-Hydroxyphenylacetate in the cytosol. Phenylpyruvate oxygen oxidoreductase hydroxylating decarboxylating (EC 1.13.11.27), encoded by Flavobacterium_sp._A33_bc77__testmultiplegenomes.RAST.CDS.2360.
- H+ + L-Phenylalanine -> CO2 + Phenethylamine in the cytosol. L phenylalanine carboxy lyase phenylethylamine forming (EC 4.1.1.28, 4.1.1.53), encoded by Flavobacterium_sp._A33_bc77__testmultiplegenomes.RAST.CDS.3030 or Flavobacterium_sp._A33_bc77__testmultiplegenomes.RAST.CDS.3031.
- O2 + L-Phenylalanine + Tetrahydrobiopterin -> H2O + L-Tyrosine + 6,7-Dihydrobiopterin in the cytosol. L Phenylalanine tetrahydrobiopterin oxygen oxidoreductase 4 hydroxylating (EC 1.14.16.1), encoded by Flavobacterium_sp._A33_bc77__testmultiplegenomes.RAST.CDS.1816 or Flavobacterium_sp._A33_bc77__testmultiplegenomes.RAST.CDS.1815.
- H2O + H+ + 2 Phenylacetamide <-> Ammonium + Phenylacetic acid in the cytosol. 2 phenylacetamide amidohydrolase (EC 3.5.1.4), encoded by Flavobacterium_sp._A33_bc77__testmultiplegenomes.RAST.CDS.2295 or Flavobacterium_sp._A33_bc77__testmultiplegenomes.RAST.CDS.70.
- H2O + 2-Hydroxy-6-oxonona-2,4-diene-1,9-dioate -> H+ + Succinate + 2-Oxopent-4-enoate in the cytosol. 2 Hydroxy 6 oxonona 2 4 diene 1 9 dioate succinylhydrolase (EC 3.7.1.-, 3.7.1.14), encoded by Flavobacterium_sp._A33_bc77__testmultiplegenomes.RAST.CDS.1939 or Flavobacterium_sp._A33_bc77__testmultiplegenomes.RAST.CDS.3680.
- H2O + 2-hydroxy-6-ketononatrienedioate -> H+ + Fumarate + 2-Oxopent-4-enoate in the cytosol. R06789 (EC 3.7.1.-, 3.7.1.14), encoded by Flavobacterium_sp._A33_bc77__testmultiplegenomes.RAST.CDS.1939 or Flavobacterium_sp._A33_bc77__testmultiplegenomes.RAST.CDS.3680.
- 4 H+ + NAD+ + (3S)-3-Hydroxyadipyl-CoA <-> NADH + 3-Oxoadipyl-CoA in the cytosol. S 3 hydroxyacyl CoA NAD plus oxidoreductase (EC 1.1.1.157, 1.1.1.35), encoded by Flavobacterium_sp._A33_bc77__testmultiplegenomes.RAST.CDS.1138 or Flavobacterium_sp._A33_bc77__testmultiplegenomes.RAST.CDS.1111.

Genes: Flavobacterium_sp._A33_bc77__testmultiplegenomes.RAST.CDS.560, Flavobacterium_sp._A33_bc77__testmultiplegenomes.RAST.CDS.1440, Flavobacterium_sp._A33_bc77__testmultiplegenomes.RAST.CDS.3036, Flavobacterium_sp._A33_bc77__testmultiplegenomes.RAST.CDS.702, Flavobacterium_sp._A33_bc77__testmultiplegenomes.RAST.CDS.1741, Flavobacterium_sp._A33_bc77__testmultiplegenomes.RAST.CDS.1990, Flavobacterium_sp._A33_bc77__testmultiplegenomes.RAST.CDS.3030, Flavobacterium_sp._A33_bc77__testmultiplegenomes.RAST.CDS.3031, Flavobacterium_sp._A33_bc77__testmultiplegenomes.RAST.CDS.2360, Flavobacterium_sp._A33_bc77__testmultiplegenomes.RAST.CDS.1816, Flavobacterium_sp._A33_bc77__testmultiplegenomes.RAST.CDS.1815, Flavobacterium_sp._A33_bc77__testmultiplegenomes.RAST.CDS.2295, Flavobacterium_sp._A33_bc77__testmultiplegenomes.RAST.CDS.70, Flavobacterium_sp._A33_bc77__testmultiplegenomes.RAST.CDS.1939, Flavobacterium_sp._A33_bc77__testmultiplegenomes.RAST.CDS.3680, Flavobacterium_sp._A33_bc77__testmultiplegenomes.RAST.CDS.1138, Flavobacterium_sp._A33_bc77__testmultiplegenomes.RAST.CDS.1111